Path2Models BMID000000142818: Glyoxylate and dicarboxylate metabolism
Organism: Chlamydia trachomatis serovar G (strain G/9768)
8 reactions and 5 genes.
The model assigns no subsystems; reactions are grouped by the KEGG pathway of their KEGG reaction, so a group may be only a fragment of its pathway. Arrows are two-way because the pipeline did not curate directions.

reaction | equation | compartment | EC | gene rule | PMID
MNXR443_i: citrate hydro-lyase (cis-aconitate-forming) | H2O + cis-aconitate(3-) <-> citrate | intracellular | 4.2.1.3, 4.2.1.4 | - | -
MNXR1298_i: acetyl-CoA:oxaloacetate C-acetyltransferase (thioester-hydrolysing) | H2O + acetyl-CoA(4-) + oxaloacetate <-> H(+) + CoA + citrate | intracellular | 2.3.3.1, 2.3.3.3, 4.1.3.7 | - | -
MNXR2317_i: 10-Formyltetrahydrofolate amidohydrolase | H2O + 10-formyltetrahydrofolate(2-) <-> H(+) + formate + (6S)-5,6,7,8-tetrahydrofolate | intracellular | 3.5.1.10 | - | -
MNXR2619_i: 5,10-Methylenetetrahydrofolate:glycine hydroxymethyltransferase | (6R)-5,10-methylenetetrahydrofolate + H2O + glycine <-> L-serine + (6S)-5,6,7,8-tetrahydrofolate | intracellular | 2.1.2.1 | G9768_02235 or MetaCyc_GJU4_458_MONOMER | -
MNXR5465_i: L-Serine:glyoxylate aminotransferase | L-serine + glyoxylate <-> glycine + 3-hydroxypyruvate | intracellular | 2.6.1.45 | G9768_02235 | -
MNXR2758_i: glycine synthase | glycine + (6S)-5,6,7,8-tetrahydrofolate + NAD(+) <-> NADH(2-) + CO(2) + NH4(+) + (6R)-5,10-methylenetetrahydrofolate | intracellular | 1.4.4.2, 1.8.1.4, 2.1.2.10 | G9768_01445 or MetaCyc_GJU4_588_MONOMER | -
MNXR3464_i: (S)-malate:NAD+ oxidoreductase | H(+) + NADH(2-) + oxaloacetate <-> NAD(+) + (S)-malate | intracellular | 1.1.1.299, 1.1.1.37, 1.1.1.38 | G9768_01945 | -
MNXR1045_i: hydrogen-peroxide:hydrogen-peroxide oxidoreductase | 2 H2O + dioxygen <-> 2 hydrogen peroxide | intracellular | 1.11.1.21, 1.11.1.6 | - | -

Genes: G9768_01945, G9768_02235, MetaCyc_GJU4_458_MONOMER, G9768_01445, MetaCyc_GJU4_588_MONOMER